Cardiolipin Biosynthesis CL(a-13:0/a-13:0/i-14:0/i-21:0) (SMP0043802, PW044706)

Organism: Homo sapiens
Category: Disease

Summary
Cardiolipin (CL) is an important component of the inner mitochondrial membrane where it constitutes about 20% of the total lipid composition. It is essential for the optimal function of numerous enzymes that are involved in mitochondrial energy metabolism. (Wikipedia) Cardiolipin biosynthesis occurs mainly in the mitochondria, but there also exists an alternative synthesis route for CDP-diacylglycerol that takes place in the endoplasmic reticulum. This second route may supplement this pathway. All membrane-localized enzymes are coloured dark green in the image. First, dihydroxyacetone phosphate (or glycerone phosphate) from glycolysis is used by the cytosolic enzyme glycerol-3-phosphate dehydrogenase [NAD(+)] to synthesize sn-glycerol 3-phosphate. Second, the mitochondrial outer membrane enzyme glycerol-3-phosphate acyltransferase esterifies an acyl-group to the sn-1 position of sn-glycerol 3-phosphate to form 1-acyl-sn-glycerol 3-phosphate (lysophosphatidic acid or LPA). Third, the enzyme 1-acyl-sn-glycerol-3-phosphate acyltransferase converts LPA into phosphatidic acid (PA or 1,2-diacyl-sn-glycerol 3-phosphate) by esterifying an acyl-group to the sn-2 position of the glycerol backbone. PA is then transferred to the inner mitochondrial membrane to continue cardiolipin synthesis. Fourth, magnesium-dependent phosphatidate cytidylyltransferase catalyzes the conversion of PA into CDP-diacylglycerol. Fifth, CDP-diacylglycerol--glycerol-3-phosphate 3-phosphatidyltransferase synthesizes phosphatidylglycerophosphate (PGP). Sixth, phosphatidylglycerophosphatase and protein-tyrosine phosphatase dephosphorylates PGP to form phosphatidylglycerol (PG). Last, cardiolipin synthase catalyzes the synthesis of cardiolipin by transferring a phosphatidyl group from a second CDP-diacylglycerol to PG. It requires a divalent metal cation cofactor. Newly synthesized cardiolipins undergo remodeling, a process carried out by the enzyme tafazzin. A mutated tafazzin gene disrupts this post-synthetic remodeling and causes Barth syndrome (BTHS), an X-linked human disease (PMID: 16973164). BTHS patients seem to lack acyl specificity and consequently, many potential cardiolipin species can exist (PMID: 16226238).

Reactions
1. NADH + Dihydroxyacetone phosphate + Hydrogen Ion => NAD + Glycerol 3-phosphate; enzyme: Glycerol-3-phosphate dehydrogenase [NAD(+)], cytoplasmic (GPD1)
2. Anteisotridecanoyl-CoA + Glycerol 3-phosphate => Coenzyme A + LPA(a-13:0/0:0); enzyme: Glycerol-3-phosphate acyltransferase 1, mitochondrial (GPAM)
3. Anteisotridecanoyl-CoA + LPA(a-13:0/0:0) => Coenzyme A + PA(a-13:0/a-13:0); enzyme: 1-acyl-sn-glycerol-3-phosphate acyltransferase epsilon (AGPAT5)
4. Cytidine triphosphate + PA(a-13:0/a-13:0) => CDP-DG(a-13:0/a-13:0) + Pyrophosphate; enzyme: Phosphatidate cytidylyltransferase 2 (CDS2); EC 2.7.7.41
5. CDP-DG(a-13:0/a-13:0) + Glycerol 3-phosphate => Cytidine monophosphate + PGP(a-13:0/a-13:0); enzyme: CDP-diacylglycerol--glycerol-3-phosphate 3-phosphatidyltransferase, mitochondrial (PGS1); EC 2.7.8.5
6. Water + PGP(a-13:0/a-13:0) => Phosphate + PG(a-13:0/a-13:0); enzyme: Phosphatidylglycerophosphatase and protein-tyrosine phosphatase 1 (PTPMT1)
7. CDP-DG(i-14:0/i-21:0) + PG(a-13:0/a-13:0) => Cytidine monophosphate + CL(a-13:0/a-13:0/i-14:0/i-21:0); enzyme: Cardiolipin synthase (CRLS1)

Linked pathways
Glycolysis via Dihydroxyacetone phosphate

Proteins
Phosphatidate cytidylyltransferase 2 (CDS2, O95674); Cardiolipin synthase (CRLS1, Q9UJA2); CDP-diacylglycerol--glycerol-3-phosphate 3-phosphatidyltransferase, mitochondrial (PGS1, Q32NB8); Glycerol-3-phosphate acyltransferase 1, mitochondrial (GPAM, Q9HCL2); Glycerol-3-phosphate dehydrogenase [NAD(+)], cytoplasmic (GPD1, P21695); Phosphatidylglycerophosphatase and protein-tyrosine phosphatase 1 (PTPMT1, Q8WUK0); 1-acyl-sn-glycerol-3-phosphate acyltransferase epsilon (AGPAT5, Q9NUQ2)

Metabolites
Anteisotridecanoyl-CoA; CDP-DG(a-13:0/a-13:0); CDP-DG(i-14:0/i-21:0); CL(a-13:0/a-13:0/i-14:0/i-21:0); Coenzyme A; Cytidine monophosphate; Cytidine triphosphate; Dihydroxyacetone phosphate; Glycerol 3-phosphate; Hydrogen Ion; LPA(a-13:0/0:0); NAD; NADH; PA(a-13:0/a-13:0); PG(a-13:0/a-13:0); PGP(a-13:0/a-13:0); Phosphate; Pyrophosphate; Water

References
PMID 16678169, PMID 21173190, PMID 22409430, PMID 18238778, PMID 16460752, PMID 24549054, PMID 7772607, PMID 14702039, PMID 17974005